One subsystem of Path2Models BMID000000142079, a genome-scale metabolic model of Alistipes shahii WAL 8301: 6 reactions and 6 genes.
The model assigns no subsystems; reactions are grouped by the KEGG pathway of their KEGG reaction, so a group may be only a fragment of its pathway. Arrows are two-way because the pipeline did not curate directions.

reaction | equation | compartment | EC | gene rule | PMID
(R)-Methylmalonyl-CoA CoA-carbonylmutase | succinyl-CoA(5-) <-> (R)-methylmalonyl-CoA(5-) | intracellular | 5.4.99.2 | AL1_29930 or AL1_29940 | -
glycerone-phosphate phosphate-lyase (methylglyoxal-forming) | methylglyoxal + phosphate <-> glycerone phosphate | intracellular | 4.2.3.3 | AL1_28100 | -
propanoyl-CoA:formate C-propanoyltransferase | formate + propionyl-CoA(4-) <-> CoA + 2-oxobutanoate | intracellular | 2.3.1.54 | AL1_10420 | -
Propionyladenylate:CoA propionyltransferase | H(+) + AMP + propionyl-CoA(4-) <-> CoA + propanoyl-AMP(1-) | intracellular | 6.2.1.1, 6.2.1.17 | AL1_32270 | -
ATP:propanoate adenylyltransferase | H(+) + ATP + propionate <-> diphosphate(3-) + propanoyl-AMP(1-) | intracellular | 2.8.3.1, 6.2.1.1, 6.2.1.17 | AL1_32270 | -
ATP:propanoate phosphotransferase | ATP + propionate <-> propanoyl phosphate + ADP | intracellular | 2.7.2.1, 2.7.2.15 | AL1_14100 | -

Subsystem: Propanoate metabolism